One subsystem of AGORA 1.03 Citrobacter amalonaticus Y19, a genome-scale metabolic model of Citrobacter amalonaticus Y19: 3 reactions and 9 genes.

1. Superoxide Dismutase, EC 1.15.1.1
   2 H+ + 2 superoxide => Hydrogen peroxide + O2  (cytosol)
   Genes: g.240294.CDS.1336 or g.240294.CDS.1254 or g.240294.CDS.1011

2. hydrogen peroxide reductase (thioredoxin), EC 1.11.1.15, 1.11.1.16
   Hydrogen peroxide + Reduced thioredoxin => 2 H2O + Oxidized thioredoxin  (cytosol)
   Genes: g.240294.CDS.3150 or g.240294.CDS.2066 or g.240294.CDS.4369 or g.240294.CDS.2764

3. Hydrogen-Peroxide:Hydrogen-Peroxide Oxidoreductase Ec:1.11.1.6
   2 Hydrogen peroxide => 2 H2O + O2  (cytosol)
   Genes: (g.240294.CDS.1206 or g.240294.CDS.1910) or (g.240294.CDS.1910 or g.240294.CDS.1206)

Subsystem: ROS detoxification